lacAnaerobicNH4 (SBRG/MetPath): Tyrosine, Tryptophan, and Phenylalanine Metabolism
Organism: Escherichia coli str. K-12 substr. MG1655
23 reactions and 24 genes.

- D-Erythrose 4-phosphate + H2O + Phosphoenolpyruvate → 2-Dehydro-3-deoxy-D-arabino-heptonate 7-phosphate + Phosphate in the cytosol. 3-deoxy-D-arabino-heptulosonate 7-phosphate synthetase (EC 2.5.1.54), encoded by aroF [b2601] or aroG [b0754] or aroH [b1704].
- 2-Dehydro-3-deoxy-D-arabino-heptonate 7-phosphate → 3-Dehydroquinate + Phosphate in the cytosol. 3-dehydroquinate synthase (EC 4.2.3.4), encoded by aroB [b3389].
- 3-Dehydroquinate → 3-Dehydroshikimate + H2O in the cytosol. 3-dehydroquinate dehydratase, irreversible (EC 4.2.1.10), encoded by aroD [b1693].
- 3-Dehydroshikimate + H+ + Nicotinamide adenine dinucleotide phosphate - reduced ⇌ Nicotinamide adenine dinucleotide phosphate + Shikimate in the cytosol. Shikimate dehydrogenase (EC 1.1.1.25, 1.1.1.282), encoded by ydiB [b1692] or aroE [b3281].
- ATP + Shikimate → ADP + H+ + Shikimate 5-phosphate in the cytosol. Shikimate kinase (EC 2.7.1.71), encoded by aroK [b3390] or aroL [b0388].
- Phosphoenolpyruvate + Shikimate 5-phosphate ⇌ 5-O-(1-Carboxyvinyl)-3-phosphoshikimate + Phosphate in the cytosol. 3-phosphoshikimate 1-carboxyvinyltransferase (EC 2.5.1.19), encoded by aroA [b0908].
- 5-O-(1-Carboxyvinyl)-3-phosphoshikimate → Chorismate + Phosphate in the cytosol. Chorismate synthase (EC 4.2.3.5), encoded by aroC [b2329].
- Chorismate + L-Glutamine → Anthranilate + L-Glutamate + H+ + Pyruvate in the cytosol. Anthranilate synthase (EC 4.1.3.27), encoded by trpD [b1263] and trpE [b1264].
- Acetyl-CoA + Anthranilate → N-Acetylanthranilate + Coenzyme A in the cytosol. Acetyl-CoA:anthranilate acetyltransferase, encoded by nhoA [b1463].
- Anthranilate + 5-Phospho-alpha-D-ribose 1-diphosphate → Diphosphate + N-(5-Phospho-D-ribosyl)anthranilate in the cytosol. Anthranilate phosphoribosyltransferase (EC 2.4.2.18), encoded by trpD [b1263].
- N-(5-Phospho-D-ribosyl)anthranilate → 1-(2-Carboxyphenylamino)-1-deoxy-D-ribulose 5-phosphate in the cytosol. Phosphoribosylanthranilate isomerase (irreversible) (EC 5.3.1.24), encoded by trpC [b1262].
- 1-(2-Carboxyphenylamino)-1-deoxy-D-ribulose 5-phosphate + H+ → C'-(3-Indolyl)-glycerol 3-phosphate + CO2 + H2O in the cytosol. Indole-3-glycerol-phosphate synthase (EC 4.1.1.48), encoded by trpC [b1262].
- C'-(3-Indolyl)-glycerol 3-phosphate + L-Serine → Glyceraldehyde 3-phosphate + H2O + L-Tryptophan in the cytosol. Tryptophan synthase (indoleglycerol phosphate) (EC 4.2.1.20), encoded by trpA [b1260] and trpB [b1261].
- H2O + L-Tryptophan ⇌ Indole + Ammonium + Pyruvate in the cytosol. Tryptophanase (L-tryptophan) (EC 4.1.99.1), encoded by tnaA [b3708].
- Indole + L-Serine → H2O + L-Tryptophan in the cytosol. Tryptophan synthase (indole) (EC 4.2.1.122, 4.2.1.20), encoded by trpA [b1260] and trpB [b1261].
- C'-(3-Indolyl)-glycerol 3-phosphate → Glyceraldehyde 3-phosphate + Indole in the cytosol. Tryptophan synthase (indoleglycerol phosphate) (EC 4.1.2.8, 4.2.1.20), encoded by trpA [b1260] and trpB [b1261].
- 2-Oxoglutarate + L-Phenylalanine ⇌ L-Glutamate + Phenylpyruvate in the cytosol. Phenylalanine transaminase (EC 2.6.1.1, 2.6.1.5, 2.6.1.57), encoded by tyrB [b4054] or aspC [b0928] or ilvE [b3770].
- 2-Oxoglutarate + L-Tyrosine ⇌ 3-(4-Hydroxyphenyl)pyruvate + L-Glutamate in the cytosol. Tyrosine transaminase (EC 2.6.1.1, 2.6.1.5, 2.6.1.57), encoded by tyrB [b4054] or aspC [b0928].
- Chorismate → Prephenate in the cytosol. Chorismate mutase (EC 5.4.99.5), encoded by pheA [b2599] or tyrA [b2600].
- Nicotinamide adenine dinucleotide + Prephenate → 3-(4-Hydroxyphenyl)pyruvate + CO2 + Nicotinamide adenine dinucleotide - reduced in the cytosol. Prephenate dehydrogenase (EC 1.3.1.12), encoded by tyrA [b2600].
- H+ + Prephenate → CO2 + H2O + Phenylpyruvate in the cytosol. Prephenate dehydratase (EC 4.2.1.51, 4.2.1.91), encoded by pheA [b2599].
- Nicotinamide adenine dinucleotide + Quinate ⇌ 3-Dehydroquinate + 2 H+ + Nicotinamide adenine dinucleotide - reduced in the cytosol. Quinate dehydrogenase (EC 1.1.1.24, 1.1.1.282), encoded by ydiB [b1692].
- H2O + Phosphotyrosine → Phosphate + L-Tyrosine in the periplasm. Phospho-L-tyrosine phosphatase (periplasmic), encoded by aphA [b4055].

Genes: nhoA, trpD, trpE, pheA, tyrA, aroC, aroF, aroG, aroH, aroB, aroD, trpC, tyrB, aspC, ilvE, aroA, ydiB, aroE, aroK, aroL, tnaA, trpA, trpB, aphA